One subsystem of AGORA2 Salmonella enterica subsp enterica serovar Choleraesuis str A50, a genome-scale metabolic model of Salmonella enterica subsp enterica serovar Choleraesuis str A50, version 2.01: 15 reactions and 9 genes.

- Glyceraldehyde 3-phosphate + H+ + Pyruvate → CO2 + 1-deoxy-D-xylulose 5-phosphate in the cytosol. 1-deoxy-D-xylulose 5-phosphate synthase (EC 4.1.3.37), encoded by 904139.4.515.peg. MetaNetX MNXR55306.
- 1-deoxy-D-xylulose 5-phosphate + H+ + NADPH ⇌ 2-C-methyl-D-erythritol 4-phosphate + NADP+ in the cytosol. 1-deoxy-D-xylulose reductoisomerase, reversible (EC 1.1.1.267), encoded by SCA50_RS07995. MetaNetX MNXR1818.
- 2-C-methyl-D-erythritol 4-phosphate + CTP + H+ → 4-(cytidine 5-diphospho)-2-C-methyl-D-erythritol + Diphosphate in the cytosol. 2-C-methyl-D-erythritol 4-phosphate cytidylyltransferase (EC 2.7.7.60), encoded by SCA50_RS20670. MetaNetX MNXR69431.
- 4-(cytidine 5-diphospho)-2-C-methyl-D-erythritol + ATP → 2-phospho-4-(cytidine 5-diphospho)-2-C-methyl-D-erythritol + ADP + H+ in the cytosol. 4-(cytidine 5-diphospho)-2-C-methyl-D-erythritol kinase (EC 2.7.1.148), encoded by SCA50_RS15505. MetaNetX MNXR1102.
- 2-phospho-4-(cytidine 5-diphospho)-2-C-methyl-D-erythritol → 2-C-methyl-D-erythritol 2,4-cyclodiphosphate + CMP in the cytosol. 2-C-methyl-D-erythritol 2,4-cyclodiphosphate synthase (EC 4.6.1.12), encoded by SCA50_RS20665. MetaNetX MNXR3474.
- 2-C-methyl-D-erythritol 2,4-cyclodiphosphate + NADH → 1-hydroxy-2-methyl-2-(E)-butenyl 4-diphosphate + H2O + NAD+ in the cytosol. 2C-methyl-D-erythritol 2,4 cyclodiphosphate dehydratase (EC 1.17.7.1), encoded by SCA50_RS19030. MetaNetX MNXR55700.
- 1-hydroxy-2-methyl-2-(E)-butenyl 4-diphosphate + H+ + NADH → Dimethylallyl diphosphate + H2O + NAD+ in the cytosol. 1-hydroxy-2-methyl-2-(E)-butenyl 4-diphosphate reductase (dmpp) (EC 1.17.1.2), encoded by SCA50_RS07135. MetaNetX MNXR68731.
- 1-hydroxy-2-methyl-2-(E)-butenyl 4-diphosphate + H+ + NADPH ⇌ Dimethylallyl diphosphate + H2O + NADP+ in the cytosol. 4-hydroxy-3-methylbut-2-enyl diphosphate reductase (NADP), reversible (EC 1.17.1.2), encoded by SCA50_RS07135. MetaNetX MNXR71767.
- 1-hydroxy-2-methyl-2-(E)-butenyl 4-diphosphate + H+ + NADH → H2O + Isopentenyl diphosphate + NAD+ in the cytosol. 1-hydroxy-2-methyl-2-(E)-butenyl 4-diphosphate reductase (ipdp) (EC 1.17.1.2), encoded by SCA50_RS07135. MetaNetX MNXR55660.
- 2-trans,6-trans,10-trans-geranylgeranyl diphosphate(3-) + Isopentenyl diphosphate → all-trans-Pentaprenyl diphosphate + Diphosphate in the cytosol. geranylgeranyltranstransferase (EC 2.5.1.81), encoded by SCA50_RS22510. MetaNetX MNXR71442.
- Isopentenyl diphosphate + all-trans-Pentaprenyl diphosphate → all-trans-Hexaprenyl diphosphate + Diphosphate in the cytosol. trans-pentaprenyltranstransferase (EC 2.5.1.90), encoded by SCA50_RS22510. MetaNetX MNXR74519.
- all-trans-Hexaprenyl diphosphate + Isopentenyl diphosphate → all-trans-Heptaprenyl diphosphate + Diphosphate in the cytosol. trans-hexaprenyltranstransferase (EC 2.5.1.30), encoded by SCA50_RS22510. MetaNetX MNXR69238.
- all-trans-Heptaprenyl diphosphate + Isopentenyl diphosphate → all-trans-Octaprenyl diphosphate + Diphosphate in the cytosol. all-trans-Heptaprenyltransferase (EC 2.5.1.90), encoded by SCA50_RS22510. MetaNetX MNXR74518.
- 1-hydroxy-2-methyl-2-(E)-butenyl 4-diphosphate + H+ + NADPH → H2O + Isopentenyl diphosphate + NADP+ in the cytosol. isopentenyl-diphosphateNAD(P)+ oxidoreductase (EC 1.17.1.2), encoded by SCA50_RS07135. MetaNetX MNXR57060.
- 4-hydroxybenzoate + all-trans-Nonaprenyl diphosphate; solanesyl diphosphate ⇌ Nonaprenyl-4-hydroxybenzoate + Diphosphate in the cytosol. solanesyl-diphosphate:4-hydroxybenzoate nonaprenyltransferase, encoded by SCA50_RS26815.

Subsystem: Terpenoid backbone biosynthesis